One subsystem of EMBL GEMs Gordonibacter massiliensis Marseille P2775, a genome-scale metabolic model of Gordonibacter massiliensis Marseille P2775: 15 reactions and 15 genes.
The model file names no subsystems; reactions are grouped by the subsystem or pathway that their identifiers have in BiGG, VMH, KEGG or MetaCyc, so a group may be only a fragment of its pathway.

reaction | equation | compartment | EC | gene rule | PMID
Formate dehydrogenase (quinone-8: 2 protons) | Formate [cytosol] + 3 H+ [cytosol] + Ubiquinone-8 [cytosol] => CO2 [cytosol] + Ubiquinol-8 [cytosol] + 2 H+ [extracellular space] | several | 1.2.2.1 | WP_080143826.1 | -
Hydrogenase (ubiquinone-8: 2 protons) | 2 H+ [cytosol] + H2 [cytosol] + Ubiquinone-8 [cytosol] => Ubiquinol-8 [cytosol] + 2 H+ [extracellular space] | several | - | WP_080142706.1 and WP_080142707.1 | -
Hydrogenase (ubiquinone-8: 2 protons) (periplasm) | 2 H+ [cytosol] + H2 [cytosol] + Ubiquinone-8 [cytosol] => Ubiquinol-8 [cytosol] + 2 H+ [periplasm] | several | - | WP_080142706.1 and WP_080142707.1 | -
Hydrogenase (Demethylmenaquinone-8: 2 protons) | 2-Demethylmenaquinone 8 [cytosol] + 2 H+ [cytosol] + H2 [cytosol] => 2-Demethylmenaquinol 8 [cytosol] + 2 H+ [extracellular space] | several | 1.18.99.1 | WP_080142706.1 and WP_080142707.1 | -
Hydrogenase (Demethylmenaquinone-8: 2 protons) (periplasm) | 2-Demethylmenaquinone 8 [cytosol] + 2 H+ [cytosol] + H2 [cytosol] => 2-Demethylmenaquinol 8 [cytosol] + 2 H+ [periplasm] | several | 1.18.99.1 | WP_080142706.1 and WP_080142707.1 | -
NAD transhydrogenase | NAD+ + NADPH => NADH + NADP+ | cytosol | 1.6.1.3 | WP_080143095.1 and WP_080143096.1 | -
Nitrate reductase (Ubiquinol-8) | 2 H+ [cytosol] + Nitrate [cytosol] + Ubiquinol-8 [cytosol] => H2O [cytosol] + Nitrite [cytosol] + Ubiquinone-8 [cytosol] + 2 H+ [extracellular space] | several | - | - | -
NAD(P) transhydrogenase | NADH [cytosol] + NADP+ [cytosol] + 2 H+ [extracellular space] => 2 H+ [cytosol] + NAD+ [cytosol] + NADPH [cytosol] | several | 1.6.1.1 | WP_080143095.1 and WP_080143096.1 | -
NAD(P) transhydrogenase (periplasm) | NADH [cytosol] + NADP+ [cytosol] + 2 H+ [periplasm] => 2 H+ [cytosol] + NAD+ [cytosol] + NADPH [cytosol] | several | 1.6.1.1 | WP_080143095.1 and WP_080143096.1 | -
Thioredoxin reductase (NADPH) | H+ + NADPH + Oxidized thioredoxin => NADP+ + Reduced thioredoxin | cytosol | 1.8.1.9 | WP_080142784.1 or WP_080143328.1 | -
Crotonobetainyl-CoA: carnitine CoA transferase | L-Carnitine + Crotonobetainyl-CoA <=> L-Carnitinyl-CoA + Crotonobetaine | cytosol | 2.8.3.21 | WP_080143267.1 | -
Carnityl-CoA dehydratse | L-Carnitinyl-CoA <=> Crotonobetainyl-CoA + H2O | cytosol | 4.2.1.149 | WP_080143264.1 | -
Cytochrome oxidase bd (menaquinol-8: 2 protons) (periplasm) | 2 H+ [cytosol] + Menaquinol 8 [cytosol] + 0.5 O2 [cytosol] => H2O [cytosol] + Menaquinone 8 [cytosol] + 2 H+ [periplasm] | several | - | WP_080142201.1 and WP_080142202.1 and WP_080144018.1 and WP_080144019.1 | -
Formate Dehydrogenase (menaquinone-8) (periplasm) | 2 H+ [cytosol] + Menaquinone 8 [cytosol] + Formate [periplasm] => Menaquinol 8 [cytosol] + CO2 [periplasm] + H+ [periplasm] | several | - | WP_080145077.1 and WP_080145172.1 | -
Hydrogenase (menaquinone8: 2 protons) (periplasm) | 2 H+ [cytosol] + H2 [cytosol] + Menaquinone 8 [cytosol] => Menaquinol 8 [cytosol] + 2 H+ [periplasm] | several | - | WP_080142706.1 and WP_080142707.1 | -

Subsystem: Oxidative Phosphorylation